Folate biosynthesis in Sutterella wadsworthensis 1 (metagenomic species pangenome msp_0092)
Subsystem of Gut microbiome atlas model msp_0092, a genome-scale metabolic model of Sutterella wadsworthensis 1 (metagenomic species pangenome msp_0092). It holds 13 reactions.
The model file names no subsystems; reactions are grouped by the subsystem or pathway that their identifiers have in BiGG, VMH, KEGG or MetaCyc, so a group may be only a fragment of its pathway.

1. GTP 7,8-8,9-dihydrolase (rxn00302), EC 3.5.4.16
   H2O + GTP -> Formamidopyrimidine nucleoside triphosphate  (cytosol)

2. Formamidopyrimidine nucleoside triphosphate 7,8-8,9-dihydrolase (rxn03419), EC 3.5.4.16
   H2O + Formamidopyrimidine nucleoside triphosphate <-> Formate + H+ + 2,5-Diaminopyrimidine nucleoside triphosphate  (cytosol)

3. GTP 7,8-8,9-dihydrolase (rxn03421), EC 3.5.4.16, 6.-.-.-
   2,5-Diaminopyrimidine nucleoside triphosphate <-> 2,5-Diamino-6-(5'-triphosphoryl-3',4'-trihydroxy-2'-oxopentyl)- amino-4-oxopyrimidine  (cytosol)

4. 2-Amino-4-hydroxy-6-(erythro-1,2,3-trihydroxypropyl) (rxn03174), EC 3.5.4.16
   2,5-Diamino-6-(5'-triphosphoryl-3',4'-trihydroxy-2'-oxopentyl)- amino-4-oxopyrimidine -> H2O + 7,8-Dihydroneopterin 3'-triphosphate  (cytosol)

5. 2-Amino-4-hydroxy-6-(erythro-1,2,3-trihydroxypropyl) (rxn03167), EC 3.1.3.1
   3 H2O + 7,8-Dihydroneopterin 3'-triphosphate -> 3 Phosphate + 3 H+ + Dihydroneopterin  (cytosol)

6. 2-Amino-4-hydroxy-6-(D-erythro-1,2,3-trihydroxypropyl)-7,8- (rxn02504), EC 4.1.2.25
   Dihydroneopterin <-> Glycolaldehyde + 6-hydroxymethyl dihydropterin  (cytosol)

7. 2-Amino-4-hydroxy-6-hydroxymethyl-7,8-dihydropteridine:4- (rxn02200), EC 2.5.1.15
   ABEE + 6-hydroxymethyl dihydropterin -> H2O + Dihydropteroate  (cytosol)

8. 7,8-dihydropteroate:L-glutamate ligase (ADP-forming) (rxn01603), EC 6.3.2.12, 6.3.2.17
   ATP + L-Glutamate + Dihydropteroate -> ADP + Phosphate + H+ + Dihydrofolate  (cytosol)

9. ATP:2-amino-4-hydroxy-6-hydroxymethyl-7,8-dihydropteridine (rxn02503), EC 2.7.6.3
   ATP + 6-hydroxymethyl dihydropterin -> AMP + 2-Amino-4-hydroxy-6-hydroxymethyl-7-8-dihydropteridinediphosphate  (cytosol)

10. 2-Amino-4-hydroxy-6-hydroxymethyl-7,8-dihydropteridine- (rxn02201), EC 2.5.1.15
   ABEE + 2-Amino-4-hydroxy-6-hydroxymethyl-7-8-dihydropteridinediphosphate -> PPi + Dihydropteroate  (cytosol)

11. Tetrahydrofolate:L-glutamate gamma-ligase (ADP-forming) (rxn00689), EC 6.3.2.17
   ATP + L-Glutamate + Tetrahydrofolate -> ADP + Phosphate + H+ + THF-L-glutamate  (cytosol)

12. NADH:6,7-dihydropteridine oxidoreductase (rxn01313), EC 1.5.1.34
   NADH + H+ + Dihydrobiopterin -> NAD + Tetrahydrobiopterin  (cytosol)

13. NADPH:6,7-dihydropteridine oxidoreductase (rxn01314), EC 1.5.1.34
   NADPH + H+ + Dihydrobiopterin -> NADP + Tetrahydrobiopterin  (cytosol)